Exchange/demand reaction in Escherichia coli O104 H4 str 2009EL 2050
Subsystem of AGORA2 Escherichia coli O104 H4 str 2009EL 2050, a genome-scale metabolic model of Escherichia coli O104 H4 str 2009EL 2050, version 2.01. It holds 584 reactions and 115 genes.

1. Demand for ATP, Cytosolic (DM_atp_c_)
   ATP + H2O -> ADP + H+ + phosphate  (cytosol)
   MetaNetX MNXR892

2. DNA replication (dreplication)
   -> DNA replication  (cytosol)
   Genes: O3M_RS25215 and O3M_RS24505 and O3M_RS19170 and unknown gene and (O3M_RS26980 or O3M_RS21410) and (O3M_RS07620 or WP_014962305.1) and unknown gene and (WP_000072067.1 or O3M_RS00020) and (WP_001260358.1 or WP_000918827.1 or O3M_RS03780 or O3M_RS27065) and O3M_RS04010 and O3M_RS00010 and unknown genes and O3M_RS03970 and O3M_RS14445 and O3M_RS19925 and (WP_001281210.1 or O3M_RS08550) and unknown gene and O3M_RS15600 and unknown gene and (O3M_RS00005 or WP_000059111.1) and O3M_RS25860 and unknown gene

3. Protein biosynthesis (pbiosynthesis)
   -> Protein biosynthesis  (cytosol)
   Genes: unknown gene and O3M_RS10975 and O3M_RS02455 and O3M_RS26450 and O3M_RS11815 and (O3M_RS20815 or O3M_RS25210) and O3M_RS19160 and O3M_RS19655 and O3M_RS17345 and unknown gene and O3M_RS22220 and O3M_RS06290 and O3M_RS01105 and O3M_RS24915 and O3M_RS23490 and O3M_RS06630 and O3M_RS02630 and unknown gene and O3M_RS12460 and O3M_RS02960 and O3M_RS23200 and O3M_RS24925 and (O3M_RS09145 or O3M_RS26690) and (O3M_RS02665 or WP_000004454.1) and O3M_RS07120 and O3M_RS02580 and O3M_RS02620 and unknown gene and O3M_RS02460 and O3M_RS02585 and O3M_RS02610 and O3M_RS21485 and (O3M_RS24160 or O3M_RS05200) and O3M_RS02540 and O3M_RS02520 and O3M_RS02615 and O3M_RS11800 and O3M_RS02575 and O3M_RS01110 and O3M_RS23505 and O3M_RS02505 and O3M_RS02515 and O3M_RS11790 and (O3M_RS02605 or O3M_RS20820) and O3M_RS11805 and O3M_RS02500 and O3M_RS02510 and O3M_RS02525 and O3M_RS00700 and O3M_RS03160 and O3M_RS03785 and O3M_RS02965 and O3M_RS07685 and O3M_RS03165 and O3M_RS02550 and O3M_RS02560 and O3M_RS02555 and O3M_RS02530 and O3M_RS00695 and O3M_RS17540 and O3M_RS10560 and O3M_RS21390 and O3M_RS02495 and O3M_RS15650 and O3M_RS23495 and O3M_RS02545 and O3M_RS03265 and O3M_RS02590 and O3M_RS02595 and O3M_RS02565 and O3M_RS24920 and O3M_RS06615 and O3M_RS22205 and O3M_RS02535 and O3M_RS11820 and O3M_RS02570 and O3M_RS02240

4. RNA transcription (rtranscription)
   -> RNA transcription  (cytosol)
   Genes: unknown genes and O3M_RS24905 and unknown gene and O3M_RS06840 and (WP_000437371.1 or O3M_RS03775) and O3M_RS24910 and (O3M_RS03245 or WP_001031057.1) and (WP_000239730.1 or O3M_RS26445) and O3M_RS06625 and O3M_RS03830 and O3M_RS08100 and O3M_RS02625

Boundary reactions, cytosol, leaves the system: 4-Hydroxy-benzyl alcohol; 5-deoxyribose; 5-Methylthio-D-ribose; S-Adenosyl-4-methylthio-2-oxobutanoate; glycolaldehyde; Hydroquinone; Sodium; Biotin; 5-Deoxyadenosine; glycine betaine; KDO(2)-lipid IV(A) with laurate; [ThiS protein].

Boundary reactions, cytosol, both ways: 4,5-dihydroxy-2,3-pentanedione; Produced biomass; 5,6-Dimethylbenzimidazole; Sulfur; Thiocarboxy-[ThiS protein].

Boundary reactions, extracellular space, both ways: 1,5-Diaminopentane; 1-hydroxy S-ibuprofen; 1-hydroxy S-ibuprofen-glucuronide; 1-OH-midazolam-glucuronide; 1-OH-midazolam; 2-Dehydro-3-deoxy-D-gluconate; 2-Demethylmenaquinone 8; 2-hydroxy-atorvastatin-acid / ortho-hydroxy-atorvastatin acid; 2-hydroxy-atorvastatin-acyl-glucuronide; 2-hydroxy-atorvastatin-lactone / ortho-hydroxy-atorvastatin lactone; 2-hydroxy-atorvastatin-lactone-glucuronide; 2-hydroxy-S-ibuprofen; 2-hydroxy S-ibuprofen-glucuronide; 2-Oxobutanoate; 2-Hydroxycarbamazepine; 2-Hydroxy Carbamazepine Glucuronide; 2-Hydroxymetronidazole; 2-Hydroxymetronidazole Glucuronide; L-dopa; 3-hydroxy S-ibuprofen; 3-hydroxy S-ibuprofen-glucuronide; 3-methoxy-acetaminophen; 3-Hydroxycarbamazepine; 3-Hydroxy Carbamazepine Glucuronide; 3-Hydroxydesloratadine; 3-Hydroxydesloratadine Glucuronide; 3-Hydroxy N-Desethylamiodarone (3-Hydroxy_MDEA) (M8); 3-Hydroxy N-Desethylamiodarone Glucuronide (3-Hydroxy_MDEA_Glc) (M15); 3-Hydroxymorphinan; 3-Hydroxymorphinan O-Glucuronide; 4-Aminobutanoate; 4-Aminobenzoate; 4-Dehydroxytempol; 4-Dehydroxytempol 1-O-Glucuronide; 4-OH-midazolam-glucuronide; (4-hydroxyphenyl)acetaldehyde; 4-Hydroxydiclofenac; 4-Hydroxydiclofenac Glucuronide; 4-Hydroxybenzyl Ketoprofen; 4-Hydroxybenzyl Ketoprofen Glucuronide; 4-Hydroxy Levamisole (M1); 4-Hydroxy Levamisole Glucuronide; 4-Hydroxymethamphetamine; 4-Hydroxymethamphetamine Glucuronide; 4-Hydroxypropanolol; 4-Hydroxypropranolol Glucuronide; 4-Hydroxytriazolam; 4-Hydroxy Triazolam Glucuronide; 4-Hydroxyvoriconazole; 4-Hydroxyvoriconazole Glucuronide; 4-OH-midazolam; 5-Aminosalicylic Acid (Mesalamine); 5-Fluorouracil; 5-Methylthioadenosine; 5-Methyltetrahydrofolate; 5-Hydroxy-Sulfapyridine; 5-Hydroxy-Sulfapyridine-O-Glucuronide; 5-hydroxy-fluvastatin; 5-hydroxy-fluvastatin-glucuronide; 6-beta-OH-gliclazide; 6-beta-OH-gliclazide-glucuronide; 6-hydroxy-fluvastatin; 6-hydroxy-fluvastatin-glucuronide; 7-Aminoclonazepam; 7-beta-OH-gliclazide; 7-beta-OH-gliclazide-glucuronide; 7-Dehydrochenodeoxycholate; 3alpha,12alpha-Dihydroxy-7-oxo-5beta-cholanate; 7-hydroxy-Efavirenz; 7-hydroxy-Efavirenz Glucuronide; 8,14-Dihydroxyefavirenz; 8,14-Dihydroxyefavirenz Glucuronide; 8-hydroxy-Efavirenz; 8-hydroxy-Efavirenz Glucuronide; chenodeoxycholate; L-cysteate(1-); N-Hydroxylated Phenacetin; N-Hydroxylated Phenacetin Glucuronide; R-6-Hydroxywarfarin; R-6-Hydroxywarfarin Glucuronate; R-7-Hydroxywarfarin; R-7-Hydroxy Warfarin Glucuronate; R-8-Hydroxywarfarin; R-8-Hydroxywarfarin Glucuronate; S-4-Hydroxywarfarin; S-4-Hydroxywarfarin Glucuronate; S-6-Hydroxywarfarin; S-6-Hydroxywarfarin Glucuronate; Acetate; N-Acetyl-5-Aminosalicylic Acid; Acetyl 4-Aminobenzoylglycine; Acetyl 4-Aminobenzoylglycine Glucuronide; Acetaldehyde; N-acetyl-D-glucosamine; N-Acetylisoniazid; acetaminophen/ paracetamol; Acetaminophen Glucuronide; Acetaminophen glucuronide; Adenosine; Adenosylcobalamin; 2-Oxoglutarate; D-alanine; L-alanine; L-alanyl-L-aspartate; L-alanyl-L-glutamine; L-alanyl-L-glutamate; L-alanylglycine; L-alanyl-L-histidine; L-alanyl-L-leucine; L-alanyl-L-threonine; Allantoin; 4-Hydroxyalprazolam; 4-Hydroxyalprazolam Glucuronide; Alpha-Hydroxyalprazolam; Alpha-Hydroxyalprazolam Glucuronide; Desmethylalfentanil (AM14); Desmethylalfentanil Glucuronide (AM14 Glucuronide); AM1c (cyclosporine); AM1c-glucuronide (cyclosporine); N-(4-Hydroxyphenyl)Propanamide (AM5); N-(4-Hydroxyphenyl)Propanamide Glucuronide (AM5 Glucuronide); Desmethylnoralfentanil (AM6); Desmethylnoralfentanil Glucuronide (AM6 Glucuronide); Amiodarone; Carboxylamiodarone (M12); Carboxylamiodarone Glucuronide (M19); Amiodarone Glucuronide (M16); 4-Aminobenzoylglycine; 4-Aminobenzoylglycine Glucuronide; Oxidation Product Of M3 M6; Amantadine M6 Glucuronide; 7-Amino Nitrozepam; L-arabinose; Arbutin; L-arginine; L-asparagine; arsenite; arsenate; L-aspartate; atorvastatin-acid; atorvastatin-acyl-glucuronide / G2; atorvastatin-ether-glucuronide -G1; atorvastatin-lactone; atorvastatin-lactone-ether-glucuronide / G3; (Bis-(P-Hydroxyphenyl)-Pyridyl-2-Methane; Bis-(P-Hydroxy-Phenyl)-Pyridyl-2-Methane Glucuronide; BILR 355; BILR M10; BILR M12; BILR M14.

Boundary reactions, extracellular space, both ways: BILR M15; BILR M16; BILR M7; Bosentan; Bosentan Glucuronide; Biotin; butanesulfonate; benzoate; Benzoic Acid Glucuronide; Benzamide; calcium(2+); S-carboxy ibuprofen; S-carboxy ibuprofen glucuronide; Cob(I)alamin; Cob(II)alamin; Carbamazepine; Carbamazepine Glucuronide; Cadmium; CD6168; CD6168 Glucuronide; cellobiose; L-cysteinylglycine; Chloramphenicol; Chloramphenicol 3-Glucuronide; Choline; Cholate; Citrate; Chloride; Celecoxib; Carboxycelecoxib; Carboxycelecoxib Glucuronide; Celecoxib Glucuronide; Clopidogrel Carboxylic Acid; Clopidogrel Acyl-Beta-D-Glucuronide; Carbon dioxide; Co2+; L-Carnitine; cerivastatin-M1; cerivastatin-M23; cytosine; crotonobetaine; Cu2+; cerivastatin-M1-glucuronide; cerivastatin-M23-glucuronide; Cyanate; Cytidine; Clonazepam; Deaminated Amiodarone (M5); Deaminated Amiodarone Glucuronide (M14); 2-deoxyadenosine; Diclofenac; Diclofenac Acyl Glucuronide; deoxycholic acid; Deoxycytidine; Di-N-Desethylamiodarone (DDEA); Di-N-Desethylamiodarone Glucuronide Conjugate (DDEA_Glc); Desmethylastemizole; Desmethylastemozole Glucuronide; Gemcitabine; 2,2-Difluorodeoxyuridine; glycochenodeoxycholate; Deoxyguanosine; 5,6-Dihydro-5-fluorouracil; 2,3-dihydroxicinnamic acid; 3-(2,3-Dihydroxyphenyl)propanoate; Digoxin; Digoxin 16-Glucuronide; Deoxyinosine; Deleobuvir; Deleobuvir Glucuronide; Dimethylamine; Dimethyl sulfide; Dimethyl sulfoxide; 5-O-Desmethyl Donepezil; 6-O-Desmethyldonepezil; Donepezil Metabolite M11; Donepezil Metabolite M12; Donepezil Metabolite M13; Donepezil Metabolite M14; Donepezil Metabolite M9; Etravarine Dihydroxylated (M4, M5, M6); Etravarine Dihydroxylated Glucuronide; Dihydroxyvoriconazole; Dihydroxyvoriconazole Glucuronide; Dopamine; 2-deoxy-D-ribose; Deoxyuridine; Dextrorphan; Dextrorphan O-Glucuronide; Efavirenz; Efavirenz Glucuronide; Eltrombopag; Eltrombopag Glucuronide (M2); Eltrombopag M3 (Glucuronide Conjugate); Eltrombopag M4 (Glucuronide Conjugate); Estradiol c; 17beta-estradiol 3-glucosiduronic acid; Estriol c; 16-Glucuronide-estriol; Estrone cytosol; estrone 3-glucosiduronic acid; Ethanolamine; ethanesulfonate; Ethanol; Ezetimibe; Ezetimibe Glucuronide; formaldehyde; 5-Fluorocytosine; Fe2+; Fe3+; Ferrichrome; Folate; Formate; D-Fructose; D-Fructuronate; L-Fucose 1-phosphate; Fumarate; fluvastatin; fluvstatin-glucuronide; des-isopropyl-dihydro-fluvastatin-tetranor; des-isopropyl-dihydro-fluvastatin-tetranor-glucuronide; D-Glucose 6-phosphate; D-Galactose; D-Galactarate; D-Galactonate; galactitol; D-Galacturonate; D-Glucosamine; gamma-butyrobetaine; glycocholate; glucuronide-conjugate of 3-methoxy-acetaminophen; D-glucose; D-gluconate; D-glucarate(2-); D-glucuronate; L-glutamine; Galantamine; Galantamine Glucuronide; L-glutamate; Glycine; Glycyl-L-asparagine; Glycyl-L-aspartate; glycine betaine; Glycerol; Glycerol 3-phosphate; glycolate; Gly-Cys; Glycyl-L-glutamine; Glycyl-L-glutamate; Glycylleucine.

Boundary reactions, extracellular space, both ways: Glycyl-L-methionine; Glycylphenylalanine; Glycylproline; Glycyl-L-tyrosine; Gemfibrozil; Gemfibrozil 1-O-Beta-Glucuronide; Gemfibrozil M1 (4-Ring Hydroxylated Metabolite); Gemfibrozil M2 (Benzyl Alcohol Metabolite); Gemfibrozil M3 (Benzoic Acid Metabolite); M3 Glucuronide; M2 Glucuronide; M1 Glucuronide; Guanosine; glucuronide-thiomethyl-acetaminophen conjugate; proton; Hydrogen; Water; Hexadecanoate (n-C16:0); hexanesulfonate; Hg2+; L-histidine; Hesperetin; Hesperetin 3,7-Diglucuronide; Hesperetin 3-O-Glucuronide (Aglycone Of Hesperidin); Hesperetin 3-O-Sulfate; Hesperetin 3-O-Glucuronide 7-Sulfate; Hesperetin 7-O-Glucuronide (Aglycone Of Hesperidin); Hesperetin 7-O-Sulfate; Hesperetin 7-O-Glucuronide 3-Sulfate; Hypoxanthine; ibuprofen-S; ibuprofen acyl glucuronide; L-Idonate; L-isoleucine; Indomethacin; Indomethacin Glucuronide; indole-3-acetate; Indole; Inosine; Indinavir; Indanyl Glucuronide M1; Isethionic acid; Isoniazid; Isosorbide 5-Mononitrate; Isosorbide 5-Mononitrate 2-Beta-D-Glucuronide; potassium; Ketoprofen (2-(3-Benzoylphenyl)Propionic Acid); Ketoprofen Glucuronide; D-lactate; L-lactate; Lactulose; Lactose; L-leucine; Losartan-E3174/ losartan-M6; Losartan; Losartan-N1-glucuronide; Losartan-M4 (glucuronide derivative); Losartan-N2-glucuronide / Losartan-M7; L-lysine; L-malate; Maltose; Maltohexaose; maltotriose; D-Mannose; D-Mannose 6-phosphate; mannotriose (beta-1,4); Midazolam; Midazolam Glucuronide; Midazolam-Glucuronide; Melibiose; methanol; D-Methionine; L-methionine; L-methionyl-L-alanine; L-methionine-R-sulfoxide; L-Methionine Sulfoxide; magnesium; Misonidazole; Misonidazole Glucuronide; Mn2+; D-Mannitol; 3-(n-Morpholino)Propanesulfonic Acid; Menaquinone 7; Menaquinone 8; Morphine; Morphine 3-Glucuronide; Morphine 6-Glucuronide; methanesulfonate; Metronidazole; Metronidazole Beta-D-Glucuronide; Sodium; Nicotinate; Nicotinamide; Nitrosochloramphenicol; Ammonium; NMN; Nitrite; Nitrate; Nisoldipine (M5); Nisoldipine (M5) Glucuronide; Norverapamil; Norverapamil Glucuronide; Nitrazepam, Benzalin, Neozepam; O2; octadecanoate (n-C18:0); O-Desmethylepigalantamine; O-Desmethylepigalantamine Glucuronide; O-Desmethylgalantamine; O-Desmethylgalantamine Glucuronide; Etravarine Monohydroxylated (M1, M2, M3); Etravarine Monohydroxylated Glucuronide (M7); P-Hydroxyphenobarbital; Phenobarbital O-Glucuronide; Ornithine; oxalate(2-); phenylacetate; Lead; p-Cresol; L-phenylalanine; Protoheme; p-hydroxyphenylpropionic acid; 3-(3-Hydroxyphenyl)Propionate Glucuronide; Phenacetin Glucuronide; hydrogenphosphate; Pimelate; (R)-Pantothenate; Propionate; Diphosphate; Phenylpropanoate; L-proline; Probenecid; Probenecid Acyl Beta-D-Glucuronide; Prontosil; Prontosil Glucuronide; Propranolol; Propranolol Glucuronide; Paroxetine Mi; Paroxetine Mii; Paroxetine Mii Glucuronide; Paroxetine Mi Glucuronide; Putrescine; pitavastatin; pitavastatin-glucuronide; pravastatin; pravastatin glucuronide; Pyridoxamine; Pyridoxal; Pyridoxine; R406; Lactam N-Glucuronide Of R406.

Boundary reactions, extracellular space, both ways: R529; Glucuronide R529; R788 (Fostamatinib); Regorafenib; regorafenib-N-ß-glucuronide; Repaglinide; Repaglinide Acyl-Beta-D-Glucuronide; D-ribose; Riboflavin; L-Rhamnose; SKF 104557 (N-Despropyl Ropinirole); SKF 104557 Carbamyl Glucuronide; SKF 96990; SKF 96990 Glucuronide; Hydroxy Ropinirole; SKF 89124 Glucuronide; rosuvastatin; rosuvastatin-glucuronide; Salicin; Sb-611855 (Intermediate Of M3); Sb_Y (Intermediate Of M4); D-glucitol; SCH 488128; SCH 57871; SCH 57871 Glucuronide; selenate; selenite; D-serine; L-serine; Nw 1689 (N-Dealkylated Safinamide); Nw 1689 Acyl Glucuronide; Sulfathiazole; Sulfathiazole Glucuronide; Siroheme; simvastatin-acyl-glucuronide; 2-Sulfamoylacetylphenol; 2-Sulfamoylacetylphenol Glucuronide; simvastatin dihydroxy acid form; SN-38; SN38 glucuronide; sulfate; Spermidine; Sulfinpyrazone; Sulfinpyrazone Glucuronide; Sulfinpyrazone Sulfone; Sulfinpyrazone Sulfone Glucuronide; Sitagliptin; Sitagliptin M3 (Ether Glucuronide Conjugate Of A Hydroxylated Derivative); Sitagliptin M4 (N-Carbomyl Glucuronide Conjugate); Stachyose; Succinate; Sucrose; sulfoacetate; D-Tagaturonate; N-(2-Methyl-3-Chlorophenyl)-Anthranilic Acid; Taurine; taurocholate; taurochenodeoxycholate; Taurodeoxycholic acid; Troglitazone; Troglitazone Glucuronide; 5,6,7,8-Tetrahydrofolate; Thiamin; L-threonine; thiomethyl-sulphoxide-conjugate-acetaminophen; Thymidine; Tolfenamic Acid; Tolfenamic Acid 1A; Tolfenamic Acid 1B; Tolfenamic Acid 1X; Tolfenamic Acid 2; Tolfenamic Acid 2A; Tolfenamic Acid 3; Tolfenamic Acid 4; N-(2-Hydroxymethyl-3-Chlorophenyl)-Anthranilic Acid; N-(2-Hydroxymethyl-3-Chloro-4-Hydroxyphenyl)-Anthranilic Acid; N-(2-Formyl-3-Chlorophenyl) Anthranilic Acid; N-(2-Methyl-3- Chloro-4-Hydroxyphenyl)-Anthranilic Acid; Tolfenamic Acid M4A; N-(2-Methyl-3-Chloro-5-Hydroxyphenyl)-Anthranilic Acid; Tolfenamic Acid M5A; Tolfenamic Acid M5B; N-(2-Carboxy-3-Chlorophenyl)-Anthranilic Acid; N-(2-Methyl-3-Chloro-4-Metoxyphenyl)-Anthranilic Acid; Telmisartan; Telmisartan Glucuronide; trimethylamine; thiomethyl-conjugate-acetaminophen; Trimethylamine N-oxide; Tolcapone; Tolcapone N-Acetyl Amino Metabolite; Tolcapone N-Acetyl Amino Glucuronide; Tolcapone Amine Derivative; Tolcapone Amine Glucuronide; Tolcapone 3-Beta-D-Glucuronide; Tempol 1-O-Glucuronide And 4-O-Glucoside; Tempol 4-O-Glucoside; Tempol 4-O-Glucuronide; Tempol Hydroxylamine; Trehalose; L-tryptophan; thiomethyl-sulphoxide-acetaminophen-glucuronide; thiosulfate(2-); tetradecanoate (n-C14:0); L-tyrosine; uracil; Urea; Uridine; L-valine; Xanthine; xanthosine; aldehydo-D-xylose; Zinc.